Path2Models BMID000000140824: Arachidonic acid metabolism
Organism: Bacillus thuringiensis (strain Al Hakam)
2 reactions and 1 gene.
The model assigns no subsystems; reactions are grouped by the KEGG pathway of their KEGG reaction, so a group may be only a fragment of its pathway. Arrows are two-way because the pipeline did not curate directions.

reaction | equation | compartment | EC | gene rule | PMID
MNXR17089_i: Glutathione: 15-HPETE oxidoreductase | 15(S)-HPETE(1-) + 2 glutathione ⇌ glutathione disulfide(2-) + H2O + 15(S)-HETE(1-) | intracellular | 1.11.1.9 | BALH_1881 | -
MNXR60350_i: Glutathione: 5-HPETE oxidoreductase | 2 glutathione + 5(S)-HPTE ⇌ glutathione disulfide(2-) + H2O + 5-hydroxy-6E,8Z,11Z,14Z-icosatetraenoate | intracellular | 1.11.1.9 | BALH_1881 | -